One subsystem of Lactobacillus crispatus strain UMNLC2 (Tjmoutinho/Lactobacillus), a genome-scale metabolic model of Lactobacillus crispatus: 5 reactions and 6 genes.
The model file names no subsystems; reactions are grouped by the subsystem or pathway that their identifiers have in BiGG, VMH, KEGG or MetaCyc, so a group may be only a fragment of its pathway.

1. Methylthioadenosine methylthioribohydrolase, EC 3.2.2.16, 3.2.2.9
   H2O + 5-Methylthioadenosine ⇌ Adenine + 5-Methylthio-D-ribose  (cytosol)
   Genes: 47770__SBML_DOTBSBML_DOT__peg_._44 and 47770__SBML_DOTBSBML_DOT__peg_._44

2. S-Adenosyl-L-homocysteine homocysteinylribohydrolase, EC 3.2.2.9
   H2O + S-Adenosyl-homocysteine ⇌ Adenine + S-Ribosylhomocysteine  (cytosol)
   Genes: 47770__SBML_DOTBSBML_DOT__peg_._44 and 47770__SBML_DOTBSBML_DOT__peg_._44

3. 3-Mercaptolactate:NAD+ oxidoreductase, EC 1.1.1.27
   NAD + 3-Mercaptolactate ⇌ NADH + H+ + Mercaptopyruvate  (cytosol)
   Genes: 47770__SBML_DOTBSBML_DOT__peg_._2076 or 47770__SBML_DOTBSBML_DOT__peg_._294 or 47770__SBML_DOTBSBML_DOT__peg_._752

4. S-Adenosyl-L-methionine:L-homocysteine S-methyltransferase, EC 2.1.1.10
   S-Adenosyl-L-methionine + Homocysteine → S-Adenosyl-homocysteine + L-Methionine + H+  (cytosol)
   Genes: 47770__SBML_DOTBSBML_DOT__peg_._686

5. ATP:L-methionine S-adenosyltransferase, EC 2.5.1.6
   H2O + ATP + L-Methionine → Phosphate + PPi + S-Adenosyl-L-methionine + H+  (cytosol)
   Genes: 47770__SBML_DOTBSBML_DOT__peg_._627

Subsystem: Cysteine and methionine metabolism